AGORA2 Escherichia coli HM605: Nitrogen metabolism
Organism: Escherichia coli HM605
4 reactions and 4 genes.

1. NADH:hydroxylamine oxidoreductase (HAMNOR)
   H2O + NAD+ + Ammonium <-> 2 H+ + Hydroxylamine + NADH  (cytosol)
   Genes: WP_000458817.1 or ECHM_RS02565

2. nitric oxide dioxygenase (NODOx), EC 1.14.12.17
   NADH + 2 Nitric oxide + 2 O2 -> H+ + NAD+ + 2 Nitrate  (cytosol)
   Genes: 752789.3.3564_88.peg

3. nitric oxide dioxygenase (NODOy), EC 1.14.12.17
   NADPH + 2 Nitric oxide + 2 O2 -> H+ + NADP+ + 2 Nitrate  (cytosol)
   Genes: 752789.3.3564_88.peg

4. Ureidoglycolate hydrolase (UGLYCH), EC 3.5.3.19
   H2O + 2 H+ + (-)-Ureidoglycolate -> CO2 + glyoxylate + 2 Ammonium  (cytosol)
   Genes: ECHM_RS04185

Genes: WP_000458817.1, ECHM_RS02565, 752789.3.3564_88.peg, ECHM_RS04185